One subsystem of 1217648.3 (emmamglass/ProbioticsAndWomensHealth), a genome-scale metabolic model of Acinetobacter beijerinckii CIP 110307: 11 reactions and 15 genes.
The model file names no subsystems; reactions are grouped by the subsystem or pathway that their identifiers have in BiGG, VMH, KEGG or MetaCyc, so a group may be only a fragment of its pathway.
Gene identifiers with a prefix, such as ajn:BVL33_13035, appear to be sequence matches in KEGG and can belong to other species.

1. Isocitrate Dehydrogenase (Nadp+), EC 1.1.1.42
   NADP + Isocitrate → NADPH + CO2 + 2-Oxoglutarate  (cytosol)
   Genes: ajn:BVL33_13035 or ahl:AHTJS_11140

2. S-adenosylmethioninamine:cadaverine 3-aminopropyltransferase, EC 2.5.1.16
   Cadaverine + S-Adenosylmethioninamine ⇌ Aminopropylcadaverine + H+ + 5-Methylthioadenosine  (cytosol)
   Genes: ppun:PP4_30960

3. (5-Glutamyl)-peptide:amino-acid 5-glutamyltransferase, EC 2.3.2.2
   R-S-Glutathione + H2O ⇌ R-S-Cysteinylglycine + L-Glutamate  (cytosol)
   Genes: hpaz:K756_11830

4. Glutathione Gamma-Glutamylaminopeptidase, EC 2.3.2.2, 3.4.19.13
   H2O + GSH ⇌ L-Glutamate + Cys-Gly  (cytosol)
   Genes: hpaz:K756_11830

5. Gamma-Glutamylcysteine Synthetase, EC 6.3.2.2
   ATP + L-Glutamate + L-Cysteine → ADP + Phosphate + H+ + gamma-Glutamylcysteine  (cytosol)
   Genes: fre:Franean1_2292 or ads:FPL17_14895

6. Glutathione Synthase, EC 6.3.2.3
   gamma-Glutamylcysteine + ATP + Glycine → ADP + Phosphate + GSH + H+  (cytosol)
   Genes: ads:FPL17_15100

7. GLUTATHIONE PEROXIDASE 6, EC 1.11.1.9
   H2O2 + 2 GSH → 2 H2O + Oxidized glutathione  (cytosol)
   Genes: ahl:AHTJS_15975 or ajn:BVL33_02125 or ahl:AHTJS_08960

8. Glutathione Reductase (Nadph), EC 1.6.4.2, 1.8.1.7
   NADPH + H+ + Oxidized glutathione ⇌ NADP + 2 GSH  (cytosol)
   Genes: ads:FPL17_06020

9. Glutathione:L-Amino-Acid 5-Glutamyltransferase, EC 2.3.2.2
   L-Amino acid + GSH ⇌ (5-L-Glutamyl)-L-amino acid + Cys-Gly  (cytosol)
   Genes: hpaz:K756_11830

10. L-cysteinylglycine dipeptidase, EC 3.4.11.1, 3.4.11.2, 3.4.11.23
   Cys-Gly + H2O ⇌ L-Cysteine + Glycine  (cytosol)
   Genes: ajn:BVL33_11895 or ahl:AHTJS_15345 or ajn:BVL33_10700 or tid:Thein_1728

11. Cytosol Aminopeptidase, EC 3.4.11.1, 3.4.11.2, 3.4.11.23
   R-S-Cysteinylglycine + H2O ⇌ Glycine + R-S-Alanine  (cytosol)
   Genes: ajn:BVL33_11895 or ahl:AHTJS_15345 or ajn:BVL33_10700 or tid:Thein_1728

Subsystem: Glutathione metabolism